One subsystem of BU_carveme_hom (zimmmermann-kogadeeva-group/GEMsembler), a genome-scale metabolic model of an organism or community that the file does not name: 33 reactions and 7 genes.
The model file names no subsystems; reactions are grouped by the subsystem or pathway that their identifiers have in BiGG, VMH, KEGG or MetaCyc, so a group may be only a fragment of its pathway.

reaction | equation | compartment | EC | gene rule | PMID
Acetolactate synthase | (S)-2-Acetolactate + Thiamine diphosphate ⇌ Hydroxy ethyl Thiamin diphosphate + Pyruvate | cytosol | 2.2.1.6 | - | -
O3-Acetyl-L-serine acetate-lyase (adding hydrogen sulfide) | O-Acetyl-L-serine + Reduced thioredoxin + Thiosulfate → Acetate + L-Cysteine + Sulfite + Oxidized thioredoxin + H+ | cytosol | - | - | -
Gly-Cys aminopeptidase | Gly-Cys + H2O ⇌ L-Cysteine + Glycine + H+ | cytosol | - | WP_005827001.1 | -
Aminopeptidase | Gly asn L + H2O ⇌ L-Asparagine + Glycine | cytosol | - | WP_005827001.1 | -
Aminopeptidase | Gly asp L + H2O ⇌ L-Aspartate + Glycine | cytosol | - | WP_005827001.1 | -
Aminopeptidase | Ala L asp L + H2O ⇌ L-Alanine + L-Aspartate | cytosol | - | WP_005827001.1 | -
L-alanine dehydrogenase | L-Alanine + H2O + NAD+ → H+ + NADH + Ammonium + Pyruvate | cytosol | 1.4.1.1 | WP_005831193.1 | -
Aminopeptidase | Ala-Gln + H2O ⇌ L-Alanine + L-Glutamine | cytosol | - | WP_005827001.1 | -
Aminopeptidase | H2O + H+ + Met L ala L C8H16N2O3S ⇌ L-Alanine + L-Methionine | cytosol | - | WP_005827001.1 | -
Aminopeptidase | Ala-L-Thr-L + H2O ⇌ L-Alanine + L-Threonine | cytosol | - | WP_005827001.1 | -
Aminopeptidase | L-alanylglycine + H2O ⇌ L-Alanine + Glycine | cytosol | - | WP_005827001.1 | -
Aminopeptidase | Ala L glu L + H2O ⇌ L-Alanine + L-Glutamate | cytosol | - | WP_005827001.1 | -
Aminopeptidase | Ala-Leu + H2O ⇌ L-Alanine + L-Leucine | cytosol | - | WP_005827001.1 | -
Aminopeptidase | Ala-His + H2O ⇌ L-Alanine + L-Histidine | cytosol | - | WP_005827001.1 | -
Gly-Leu aminopeptidase | Gly-Leu + H2O ⇌ Glycine + L-Leucine + H+ | cytosol | - | WP_005827001.1 | -
Aminopeptidase | Gly-Gln + H2O ⇌ L-Glutamine + Glycine | cytosol | - | WP_005827001.1 | -
Aminopeptidase | Gly glu L + H2O ⇌ L-Glutamate + Glycine | cytosol | - | WP_005827001.1 | -
Aminopeptidase | Gly-Met + H2O ⇌ Glycine + L-Methionine | cytosol | - | WP_005827001.1 | -
Gly-Phe aminopeptidase | Gly-Phe + H2O ⇌ Glycine + L-Phenylalanine + H+ | cytosol | - | WP_005827001.1 | -
Gly-Try aminopeptidase | Gly-Tyr + H2O ⇌ Glycine + L-Tyrosine + H+ | cytosol | - | WP_005827001.1 | -
Phospho-threonine phosphatase | H2O + L-Threonine O-3-phosphate ⇌ Phosphate + L-Threonine | cytosol | - | WP_005830086.1 | -
Argininosuccinate synthase, reversible | L-Aspartate + ATP + L-Citrulline → AMP + N(omega)-(L-Arginino)succinate + Diphosphate + H+ | cytosol | - | WP_005825117.1 | -
L-Aspartate 2-oxoglutarate aminotransferase | L-Arogenate + Oxaloacetate ⇌ L-Aspartate + Prephenate + H+ | cytosol | - | - | -
Aminopeptidase | Gly pro L C7H12N2O3 + H2O → Glycine + H+ + L-Proline | cytosol | - | WP_005827001.1 | -
Aminopeptidase | H2O + Lysine-glutamine-glycine tripeptide → L-Glutamate + Glycine + L-Lysine | cytosol | - | WP_005827001.1 | -
Aminopeptidase | Glycine-glycine-glutamine tripeptide + H2O → L-Glutamine + 2 Glycine | cytosol | - | WP_005827001.1 | -
Aminopeptidase | H2O + Serine-glutamine-glycine tripeptide → L-Glutamate + Glycine + L-Serine | cytosol | - | WP_005827001.1 | -
Carboxyspermidine dehydrogenase | L-Aspartate 4-semialdehyde + H+ + NADPH + Putrescine → Carboxyspermidine + H2O + NADP+ | cytosol | 1.5.1.43 | - | -
Carboxynorspermidine decarboxylase | Carboxyspermidine + H+ → CO2 + Spermidine | cytosol | 4.1.1.96 | WP_008663287.1 | -
3-dehydroquinate synthase | 2-Dehydro-3-deoxy-D-arabino-heptonate 7-phosphate → 3-Dehydroquinate + Phosphate | cytosol | - | WP_005824084.1 | -
LL-diaminopimelate aminotransferase | LL-2,6-Diaminoheptanedioate + 2-Oxoglutarate → L-Glutamate + H2O + H+ + 2,3,4,5-Tetrahydrodipicolinate | cytosol | 2.6.1.83 | WP_005827552.1 | -
5-methyltetrahydropteroyltriglutamate methyltransferase | S-Adenosyl-L-homocysteine + H+ + 5 Methyltetrahydropteroyltri L glutamate C25H36N8O12 ⇌ S-Adenosyl-L-methionine + Tetrahydropteroyltri L glutamate C24H34N8O12 | cytosol | - | - | -
Phosphoserine:homoserine phosphotransferase | L-Homoserine + O-Phospho-L-serine → O-Phospho-L-homoserine + L-Serine | cytosol | - | - | -

Subsystem: Amino Acid Metabolism